A KEGG organism pathway
Organism: Flavobacterium psychrophilum v4-33 (Prokaryotes > Bacteria > Bacteroidota > Flavobacterium)
Genes are placed on KEGG's reference pathway by orthology. The organism may not use every step.

## Genes
IA06_01915: DNA mismatch repair protein MutS [K03555]
IA06_04855: DNA mismatch repair protein MutS [K07456]
IA06_05400: DNA mismatch repair protein MutL [K03572]
IA06_04015: ATP-dependent DNA helicase [K03657; EC 5.6.2.4]
IA06_07465: DNA/RNA helicase [K03657; EC 5.6.2.4]
IA06_04055: recombinase RecJ [K07462; EC 3.1.-.-]
IA06_00350: single-stranded DNA-binding protein [K03111]
IA06_07985: single-stranded DNA-binding protein [K03111]
IA06_01640: DNA polymerase III subunit alpha [K02337; EC 2.7.7.7]
IA06_05120: DNA polymerase III subunit beta [K02338; EC 2.7.7.7]
IA06_04485: DNA polymerase III subunits gamma and tau [K02343; EC 2.7.7.7]
IA06_04930: DNA polymerase III subunit delta [K02340; EC 2.7.7.7]
IA06_12435: DNA polymerase III subunit delta' [K02341; EC 2.7.7.7]
IA06_04375: exonuclease [K02342; EC 2.7.7.7]
IA06_05645: DNA polymerase III subunit epsilon [K02342; EC 2.7.7.7]
IA06_06860: DNA polymerase III subunit epsilon [K02342; EC 2.7.7.7]
IA06_09305: exonuclease [K02342; EC 2.7.7.7]
IA06_08940: DNA ligase [K01972; EC 6.5.1.2]

This pathway is Mismatch repair - Flavobacterium psychrophilum v4-33.
KEGG pathway fpk03430
Class: Genetic Information Processing > Replication and repair

DNA mismatch repair (MMR) is a highly conserved biological pathway that plays a key role in maintaining genomic stability. MMR corrects DNA mismatches generated during DNA replication, thereby preventing mutations from becoming permanent in dividing cells. MMR also suppresses homologous recombination and was recently shown to play a role in DNA damage signaling. Defects in MMR are associated with genome-wide instability, predisposition to certain types of cancer including HNPCC, resistance to certain chemotherapeutic agents, and abnormalities in meiosis and sterility in mammalian systems. The Escherichia coli MMR pathway has been extensively studied and is well characterized. In E. coli, the mismatch-activated MutS-MutL-ATP complex licenses MutH to incise the nearest unmethylated GATC sequence. UvrD and an exonuclease generate a gap. This gap is filled by pol III and DNA ligase. The GATC sites are then methylated by Dam. Several human MMR proteins have been identified based on their homology to E. coli MMR proteins. These include human homologs of MutS and MutL. Although E. coli MutS and MutL proteins are homodimers, human MutS and MutL homologs are heterodimers. The role of hemimethylated dGATC sites as a signal for strand discrimination is not conserved from E. coli to human. Human MMR is presumed to be nick-directed in vivo, and is thought to discriminate daughter and template strands using a strand-specific nick.
